Phosphotransferase system (PTS) - Ruegeria sp. YS9
KEGG pathway ruy02060
Organism: Ruegeria sp. YS9 (Prokaryotes > Bacteria > Alphaproteobacteria > Ruegeria)
The steps and any description are KEGG's general ones. This genome's genes are matched to them by orthology.
Only part of this genome's gene assignments is listed here.
Class: Environmental Information Processing > Membrane transport

The phosphoenolpyruvate (PEP)-dependent phosphotransferase system (PTS) is a major mechanism used by bacteria for uptake of carbohydrates, particularly hexoses, hexitols, and disaccharides, where the source of energy is from PEP. The PTS consists of two general components, enzyme I (EI) and histidine phosphocarrier protein (HPr), and of membrane-bound sugar specific permeases (enzymes II). Each enzyme II (EII) complex consists of one or two hydrophobic integral membrane domains (domains C and D) and two hydrophilic domains (domains A and B). EII complexes may exist as distinct proteins or as a single multidomain protein. The PTS catalyzes the uptake of carbohydrates and their conversion into their respective phosphoesters during transport. There are four successive phosphoryl transfers in the PTS. Initial autophosphorylation of EI, using PEP as a substrate, is followed by transfer of the phosphoryl group from EI to HPr. EIIA catalyzes the self-phosphoryl transfer from HPr after which the phosphoryl group is transferred to histidine or cysteine residues of EIIB. The sugar is transported through the membrane-bound EIIC and is phosphorylated by the appropriate sugar-specific EIIB.

Interactions and regulation (reference wiring, genes placed by orthology)
  Nitrogen is linked to ptsN (relation type not given).

Genes
  ptsN (NOR97_16250): nitrogen PTS system EIIA component [K02806; EC 2.7.1.-]
  ptsP (NOR97_03695): phosphotransferase system, enzyme I, PtsP [K08484; EC 2.7.3.9]
